Lysine metabolism in an organism or community that the file does not name
Subsystem of iECD_1391 (pascalaldo/bigg_models_data), a genome-scale metabolic model of an organism or community that the file does not name. It holds 3 reactions and 3 genes.
The model file names no subsystems; reactions are grouped by the subsystem or pathway that their identifiers have in BiGG, VMH, KEGG or MetaCyc, so a group may be only a fragment of its pathway.

1. Piperideine dehydrogenase (PPRDNDH), EC 1.5.1
   2 H2O + NAD+ + Piperideine → 5-Aminopentanoate + H+ + NADH  (cytosol)
   Genes: ECD_02990

2. glutarate-semialdehyde:NAD+ oxidoreductase (OXPTNDH), EC 1.2.1.20
   H2O + NAD+ + 5-Oxopentanoate ⇌ Glutarate + 2 H+ + NADH  (cytosol)
   Genes: ECD_02517

3. glutaryl-CoA synthetase (GLCOAS), EC 6.2.1.6
   ATP + CoA + Glutarate → ADP + Glutaryl-CoA + Phosphate  (cytosol)
   Genes: ECD_00688

Genes: ECD_02990, ECD_02517, ECD_00688